One subsystem of Kavšček2015 - Genome-scale metabolic model of Yarrowia lipolytica (iMK735) (27410/group-assingment-team-10), a genome-scale metabolic model of Yarrowia lipolytica CLIB122: 3 reactions and 3 genes.

- D Arabinose + Nicotinamide adenine dinucleotide => D Arabinono 1 4 lactone + H + Nicotinamide adenine dinucleotide reduced in the cytosol. D arabinose 1 dehydrogenase NAD (EC 1.1.1.116), encoded by YALI0F30811g.
- D Arabinose + Nicotinamide adenine dinucleotide phosphate => D Arabinono 1 4 lactone + H + Nicotinamide adenine dinucleotide phosphate reduced in the cytosol. D arabinose 1 dehydrogenase NADP (EC 1.1.1.117), encoded by YALI0A15906g.
- L Arabinose + H + Nicotinamide adenine dinucleotide phosphate reduced => L Arabinitol + Nicotinamide adenine dinucleotide phosphate in the cytosol. arabinose reductase (EC 1.1.1.21), encoded by YALI0D07634g.

Genes: YALI0F30811g, YALI0A15906g, YALI0D07634g

Subsystem: Arabinose Metabolism